CDP-6-deoxy-D-gulose biosynthesis in an organism or community that the file does not name
Subsystem of CAG-269_sp904419495 (ParkinsonLab/Chicken_microbiome), a genome-scale metabolic model of an organism or community that the file does not name. It holds 5 reactions and 1 gene.

- Glucose-1-phosphate <=> D-glucose-6-phosphate in the cytosol. alpha-D-Glucose 1-phosphate 1,6-phosphomutase (EC 5.4.2.2, 2.7.5.1), encoded by k141_895_12046_13572.
- Ribose 1-phosphate <=> ribose-5-phosphate in the cytosol. D-Ribose 1,5-phosphomutase (EC 5.4.2.2, 2.7.5.1), encoded by k141_895_12046_13572.
- alpha-D-Hexose 1-phosphate <=> alpha-D-Hexose 6-phosphate in the cytosol. alpha-D-Hexose 1-phosphate 1,6-phosphomutase (EC 5.4.2.2, 2.7.5.1), encoded by k141_895_12046_13572.
- Glucose-1-phosphate <=> beta-D-Glucose 6-phosphate in the cytosol. alpha-D-glucose 1,6-phosphomutase (EC 5.4.2.2, 2.7.5.1), encoded by k141_895_12046_13572.
- Ribose 1-phosphate <=> alpha-D-Ribose 5-phosphate in the cytosol. D-Ribose 1,5-phosphomutase (EC 5.4.2.2, 2.7.5.1), encoded by k141_895_12046_13572.